Path2Models BMID000000142655: Starch and sucrose metabolism
Organism: Bacillus amyloliquefaciens subsp. plantarum YAU B9601-Y2
26 reactions and 27 genes.
The model assigns no subsystems; reactions are grouped by the KEGG pathway of their KEGG reaction, so a group may be only a fragment of its pathway. Arrows are two-way because the pipeline did not curate directions.

1. alpha-D-Glucose 6-phosphate ketol-isomerase, EC 5.3.1.9
   beta-D-fructofuranose 6-phosphate(2-) <=> alpha-D-glucose 6-phosphate(2-)  (intracellular)
   Genes: BANAU_3032

2. alpha-D-Glucose 1-phosphate 1,6-phosphomutase, EC 5.4.2.10, 5.4.2.2, 5.4.2.5, 5.4.2.6, 5.4.2.8
   alpha-D-glucose 6-phosphate(2-) <=> alpha-D-glucose 1-phosphate(2-)  (intracellular)
   Genes: BANAU_0862

3. UTP:alpha-D-glucose-1-phosphate uridylyltransferase, EC 2.7.7.9
   H(+) + diphosphate(3-) + UDP-D-glucose(2-) <=> H(+) + UTP (3-) + alpha-D-glucose 1-phosphate(2-)  (intracellular)
   Genes: BANAU_1956 or BANAU_3471

4. CTP:alpha-D-glucose-1-phosphate cytidylyltransferase, EC 2.7.7.33
   H(+) + diphosphate(3-) + CDP-D-glucose(2-) <=> H(+) + CTP(3-) + alpha-D-glucose 1-phosphate(2-)  (intracellular)
   Genes: BANAU_0667

5. ATP:alpha-D-glucose 6-phosphotransferase, EC 2.7.1.1, 2.7.1.2
   H(+) + alpha-D-glucose 6-phosphate(2-) + ADP <=> ATP + alpha-D-glucose  (intracellular)
   Genes: BANAU_2469

6. sucrose alpha-glucohydrolase, EC 3.2.1.20, 3.2.1.21, 3.2.1.22, 3.2.1.26, 3.2.1.48
   sucrose + H2O <=> beta-D-fructofuranose + alpha-D-glucose  (intracellular)
   Genes: BANAU_3024 or BANAU_3357 or BANAU_3709

7. maltose glucohydrolase, EC 3.2.1.20
   maltose + H2O <=> 2 alpha-D-glucose  (intracellular)
   Genes: BANAU_3024

8. 1,4-alpha-D-Glucan glucohydrolase, EC 3.2.1.10, 3.2.1.3
   starch + H2O <=> starch + alpha-D-glucose  (intracellular)
   Genes: BANAU_0252 or BANAU_3362

9. 1,4-alpha-D-Glucan glucanohydrolase, EC 3.2.1.1
   starch <=> starch + H2O  (intracellular)
   Genes: BANAU_0270

10. Isomaltose 6-alpha-D-glucanohydrolase, EC 3.2.1.10, 3.2.1.21
   H2O + isomaltose <=> D-glucopyranose + alpha-D-glucose  (intracellular)
   Genes: BANAU_0252 or BANAU_3362

11. alpha-D-Glucose 6-phosphate phosphohydrolase, EC 3.1.3.9
   H2O + alpha-D-glucose 6-phosphate(2-) <=> phosphate + alpha-D-glucose  (intracellular)
   Genes: BANAU_2469

12. alpha,alpha-Trehalose-6-phosphate phosphoglucohydrolase, EC 3.2.1.122, 3.2.1.93
   H2O + alpha,alpha-trehalose 6-phosphate(2-) <=> D-glucopyranose + beta-D-glucose 6-phosphate(2-)  (intracellular)
   Genes: BANAU_0755 or BANAU_0715

13. beta-D-Glucose 1-phosphate 1,6-phosphomutase, EC 5.4.2.6
   beta-D-glucose 1-phosphate(2-) <=> beta-D-glucose 6-phosphate(2-)  (intracellular)
   Genes: BANAU_3361

14. Maltose-6'-phosphate 6-phosphoglucohydrolase, EC 3.2.1.122
   H2O + maltose 6'-phosphate(2-) <=> D-glucopyranose + beta-D-glucose 6-phosphate(2-)  (intracellular)
   Genes: BANAU_0755

15. Maltose:phosphate 1-beta-D-glucosyltransferase, EC 2.4.1.8
   maltose + phosphate <=> D-glucopyranose + beta-D-glucose 1-phosphate(2-)  (intracellular)
   Genes: BANAU_3363

16. Sucrose:2,1-beta-D-fructan 1-beta-D-fructosyltransferase, EC 2.4.1.10
   sucrose + Levan <=> D-glucopyranose + Levan  (intracellular)
   Genes: BANAU_3942

17. 2,6-beta-D-Fructan fructanohydrolase, EC 3.2.1.65
   H2O + Levan <=> Levan  (intracellular)
   Genes: BANAU_3943

18. 1,4-alpha-D-Glucan:1,4-alpha-D-glucan 4-alpha-D-glycosyltransferase, EC 2.4.1.25
   maltose <=> D-glucopyranose + linear maltodextrin  (intracellular)
   Genes: BANAU_3024

19. ATP:D-fructose 6-phosphotransferase, EC 2.7.1.1, 2.7.1.4
   H(+) + ADP + beta-D-fructofuranose 6-phosphate(2-) <=> beta-D-fructofuranose + ATP  (intracellular)
   Genes: BANAU_0567 or BANAU_3773

20. Sucrose 6-phosphate fructohydrolase, EC 3.2.1.26, 3.2.1.-
   H2O + Sucrose 6-phosphate <=> beta-D-fructofuranose + alpha-D-glucose 6-phosphate(2-)  (intracellular)
   Genes: BANAU_3357 or BANAU_3709

21. UDP-glucose:NAD+ 6-oxidoreductase, EC 1.1.1.22
   H2O + UDP-D-glucose(2-) + 2 NAD(+) <=> 3 H(+) + 2 NADH(2-) + UDP-alpha-D-glucuronate(3-)  (intracellular)
   Genes: BANAU_3462 or BANAU_3532

22. protein-Npi-phospho-L-histidine:sugar phosphotransferase, EC 2.7.1.69
   2 H(+) + Sucrose 6-phosphate + Protein histidine <=> sucrose + Protein N(pi)-phospho-L-histidine  (intracellular)
   Genes: BANAU_3710

23. R02780, EC 2.7.1.69
   2 H(+) + alpha,alpha-trehalose 6-phosphate(2-) + Protein histidine <=> alpha,alpha-trehalose + Protein N(pi)-phospho-L-histidine  (intracellular)
   Genes: BANAU_0714 or BANAU_2189

24. Protein-N(pai)-phosphohistidine:sugar N(pai)-phosphotransferase, EC 2.7.1.69
   2 H(+) + maltose 6'-phosphate(2-) + Protein histidine <=> maltose + Protein N(pi)-phospho-L-histidine  (intracellular)
   Genes: BANAU_2189

25. D-xylose xylohydrolase, EC 3.2.1.37
   H2O + 1,4-beta-D-Xylan <=> D-xylose + 1,4-beta-D-Xylan  (intracellular)
   Genes: BANAU_1857

26. 1,4-(1,3;1,4)-beta-D-Glucan 4-glucanohydrolase, EC 3.2.1.4, 3.2.1.91
   H2O + Cellulose <=> cellobiose + Cellulose  (intracellular)
   Genes: BANAU_1935

Genes: BANAU_3032, BANAU_0862, BANAU_2469, BANAU_1956, BANAU_3471, BANAU_3462, BANAU_3532, BANAU_0567, BANAU_3773, BANAU_0755, BANAU_0715, BANAU_1857, BANAU_3357, BANAU_3709, BANAU_3024, BANAU_1935, BANAU_3710, BANAU_0667, BANAU_3361, BANAU_3363, BANAU_0270, BANAU_3942, BANAU_3943, BANAU_0252, BANAU_3362, BANAU_0714, BANAU_2189